One subsystem of HBEC_with_HMPV_VBOF (MSBIDynamics/HMPV-Host-VBOF), a genome-scale metabolic model of Homo sapiens: 1 reaction.
The model file names no subsystems; reactions are grouped by the subsystem or pathway that their identifiers have in BiGG, VMH, KEGG or MetaCyc, so a group may be only a fragment of its pathway.

Boundary reactions, extracellular space, both ways: L-Aspartate.

Subsystem: C4 photosynthetic carbon assimilation cycle, NAD-ME type